One subsystem of Automatically generated from KEGG database (eljungqvist/eciGEL), a genome-scale metabolic model of an organism or community that the file does not name: 7 reactions and 4 genes.

1. ATP:alpha-D-galactose 1-phosphotransferase, EC 2.7.1.6
   ATP + alpha-D-Galactose → ADP + H+ + alpha-D-Galactose 1-phosphate  (cytosol)
   Genes: IB49_02510
   Note: Included by getKEGGModelForOrganism (using HMMs)

2. UDPglucose:alpha-D-galactose-1-phosphate uridylyltransferase
   UDP-glucose + alpha-D-Galactose 1-phosphate → UDP-alpha-D-galactose + D-Glucose 1-phosphate  (cytosol)
   Genes: IB49_02500

3. UDP-glucose 4-epimerase; (reversible), EC 5.1.3.2
   UDP-alpha-D-galactose → UDP-glucose  (cytosol)
   Genes: IB49_09080
   Note: Included by getKEGGModelForOrganism (using HMMs)

4. UDP-glucose 4-epimerase;, EC 5.1.3.2
   UDP-glucose → UDP-alpha-D-galactose  (cytosol)
   Genes: IB49_09080
   Note: Included by getKEGGModelForOrganism (using HMMs)

5. UDP-glucose 4-epimerase; (reversible), EC 5.1.3.2
   UDP-alpha-D-galactose → UDP-glucose  (cytosol)
   Genes: IB49_14520
   Note: Included by getKEGGModelForOrganism (using HMMs)

6. UDP-glucose 4-epimerase;, EC 5.1.3.2
   UDP-glucose → UDP-alpha-D-galactose  (cytosol)
   Genes: IB49_14520
   Note: Included by getKEGGModelForOrganism (using HMMs)

7. (reversible)
   UDP-alpha-D-galactose + D-Glucose 1-phosphate → UDP-glucose + alpha-D-Galactose 1-phosphate  (cytosol)
   Genes: IB49_02500

Subsystem: Galactose metabolism, Amino sugar and nucleotide sugar metabolism